# Biosynthesis of secondary metabolites - Methanothermobacter sp. EMTCatA1 (part 2 of 2)
KEGG pathway mete01110
Organism: Methanothermobacter sp. EMTCatA1 (Prokaryotes > Archaea > Methanobacteriota > Methanothermobacter)
Genes are placed on KEGG's reference pathway by orthology. The organism may not use every step.

Further reactions
* D-Mannose 1-phosphate <=> GDP-mannose. GTP + D-Mannose 1-phosphate <=> Diphosphate + GDP-mannose (R00885, EC 2.7.7.13). Catalysed by mannose-1-phosphate guanylyltransferase: hddC_2 (tca_01705).
* Indoleglycerol phosphate <=> Indole. Indoleglycerol phosphate <=> Indole + D-Glyceraldehyde 3-phosphate (R02340, EC 4.2.1.20). Catalysed by tryptophan synthase alpha chain: trpA; tryptophan synthase beta chain: trpB_2; tryptophan synthase beta chain: trpB_1.
* L-Methionine <=> S-Adenosyl-L-methionine. Orthophosphate + Diphosphate + S-Adenosyl-L-methionine <=> ATP + L-Methionine + H2O (R00177, EC 2.5.1.6). Catalysed by S-adenosylmethionine synthetase: mat (tca_01330).
* (S)-Malate <=> Oxaloacetate. (S)-Malate + NAD+ <=> Oxaloacetate + NADH + H+ (R00342, EC 1.1.1.37). Catalysed by malate dehydrogenase: ldh (tca_00171).
* L-Aspartate <=> beta-Alanine. L-Aspartate <=> beta-Alanine + CO2 (R00489, EC 4.1.1.11). Catalysed by tyrosine decarboxylase / aspartate 1-decarboxylase: tca_01072.
* L-Arogenate <=> L-Phenylalanine. L-Arogenate <=> L-Phenylalanine + H2O + CO2 (R00691, EC 4.2.1.51). Catalysed by prephenate dehydratase: pheA.
* Acetate <=> Acetyl-CoA. ATP + Acetate + CoA <=> AMP + Diphosphate + Acetyl-CoA (R00235, EC 6.2.1.1). Catalysed by acetyl-CoA synthetase: acs (tca_00197), acsA_1 (tca_00676), acsA_3 (tca_01553).
* L-Aspartate <=> Oxaloacetate. L-Aspartate + 2-Oxoglutarate <=> Oxaloacetate + L-Glutamate (R00355, EC 2.6.1.1). Catalysed by aspartate aminotransferase: aspC_1, aspC_2.
* Glycerone phosphate <=> sn-Glycerol 1-phosphate. sn-Glycerol 1-phosphate + NAD+ <=> Glycerone phosphate + NADH + H+ (R05679, EC 1.1.1.261). Catalysed by glycerol-1-phosphate dehydrogenase [NAD(P)+]: egsA (tca_00581).
* sn-Glycerol 1-phosphate <=> 3-(O-Geranylgeranyl)-sn-glycerol 1-phosphate. Geranylgeranyl diphosphate + sn-Glycerol 1-phosphate <=> Diphosphate + 3-(O-Geranylgeranyl)-sn-glycerol 1-phosphate (R04158, EC 2.5.1.41). Catalysed by phosphoglycerol geranylgeranyltransferase: pcrB (tca_00524).
* 3-(O-Geranylgeranyl)-sn-glycerol 1-phosphate <=> 2,3-Bis-(O-geranylgeranyl)-sn-glycerol 1-phosphate. Geranylgeranyl diphosphate + 3-(O-Geranylgeranyl)-sn-glycerol 1-phosphate <=> Diphosphate + 2,3-Bis-(O-geranylgeranyl)-sn-glycerol 1-phosphate (R04520, EC 2.5.1.42). Catalysed by geranylgeranylglycerol-phosphate geranylgeranyltransferase: tca_01055.
* 2,3-Bis-(O-geranylgeranyl)-sn-glycerol 1-phosphate <=> CDP-2,3-bis-(O-geranylgeranyl)-sn-glycerol. CTP + 2,3-Bis-(O-geranylgeranyl)-sn-glycerol 1-phosphate <=> Diphosphate + CDP-2,3-bis-(O-geranylgeranyl)-sn-glycerol (R08966, EC 2.7.7.67). Catalysed by CDP-2,3-bis-(O-geranylgeranyl)-sn-glycerol synthase: tca_00799.
* CDP-2,3-bis-(O-geranylgeranyl)-sn-glycerol <=> 2,3-Bis-(O-geranylgeranyl)-sn-glycero-1-phospho-L-serine. CDP-2,3-bis-(O-geranylgeranyl)-sn-glycerol + L-Serine <=> CMP + 2,3-Bis-(O-geranylgeranyl)-sn-glycero-1-phospho-L-serine (R10255, EC 2.7.8.38). Catalysed by archaetidylserine synthase: tca_00988.
* 2,3-Bis-(O-geranylgeranyl)-sn-glycerol 1-phosphate <=> 2,3-Bis-(O-phytanyl)-sn-glycerol 1-phosphate. 2,3-Bis-(O-phytanyl)-sn-glycerol 1-phosphate + 8 NAD+ <=> 2,3-Bis-(O-geranylgeranyl)-sn-glycerol 1-phosphate + 8 NADH + 8 H+ (R10325, EC 1.3.1.101). Catalysed by digeranylgeranylglycerophospholipid reductase: menJ_1 (tca_00257), menJ_2 (tca_01663).
* 2,3-Bis-(O-geranylgeranyl)-sn-glycerol 1-phosphate <=> 2,3-Bis-(O-phytanyl)-sn-glycerol 1-phosphate. 2,3-Bis-(O-phytanyl)-sn-glycerol 1-phosphate + 8 NADP+ <=> 2,3-Bis-(O-geranylgeranyl)-sn-glycerol 1-phosphate + 8 NADPH + 8 H+ (R10326, EC 1.3.1.101). Catalysed by digeranylgeranylglycerophospholipid reductase: menJ_1, menJ_2.
* 2,3-Bis-(O-geranylgeranyl)-sn-glycerol 1-phosphate <=> 2,3-Bis-(O-phytanyl)-sn-glycerol 1-phosphate. 2,3-Bis-(O-phytanyl)-sn-glycerol 1-phosphate + Acceptor <=> 2,3-Bis-(O-geranylgeranyl)-sn-glycerol 1-phosphate + Reduced acceptor (R10331, EC 1.3.7.11). Catalysed by digeranylgeranylglycerophospholipid reductase: menJ_1, menJ_2.
* Glycerone phosphate <=> sn-Glycerol 1-phosphate. sn-Glycerol 1-phosphate + NADP+ <=> Glycerone phosphate + NADPH + H+ (R05680, EC 1.1.1.261). Catalysed by glycerol-1-phosphate dehydrogenase [NAD(P)+]: egsA.
* Pyruvate <=> Phosphoenolpyruvate. ATP + Pyruvate + H2O <=> AMP + Phosphoenolpyruvate + Orthophosphate (R00199, EC 2.7.9.2). Catalysed by pyruvate, water dikinase: ppsA_2 (tca_01073).
* Pyruvate <=> Acetyl-CoA. Pyruvate + CoA + NAD+ <=> Acetyl-CoA + CO2 + NADH + H+ (R00209, EC 1.2.1.104). Catalysed by dihydrolipoyl dehydrogenase: garB.
* Pyruvate <=> Acetyl-CoA. 2 Reduced ferredoxin + Acetyl-CoA + CO2 + 2 H+ <=> 2 Oxidized ferredoxin + Pyruvate + CoA (R01196, EC 1.2.7.1, 1.2.7.11). Catalysed by pyruvate ferredoxin oxidoreductase alpha subunit: porA (tca_01685); pyruvate ferredoxin oxidoreductase beta subunit: tca_01684; pyruvate ferredoxin oxidoreductase delta subunit: porD_2 (tca_01686); pyruvate ferredoxin oxidoreductase gamma subunit: porC (tca_01687); 2-oxoglutarate/2-oxoacid ferredoxin oxidoreductase subunit alpha: korA_1 (tca_00508), korA_3 (tca_00994); 2-oxoglutarate/2-oxoacid ferredoxin oxidoreductase subunit beta: korB_1 (tca_00509), korB_3 (tca_00995).
* 4-Coumarate <=> 4-Hydroxystyrene. 4-Coumarate <=> 4-Hydroxystyrene + CO2 (R02952, EC 4.1.1.102). Catalysed by flavin prenyltransferase: bsdB.
* L-Tyrosine <=> 3-(4-Hydroxyphenyl)pyruvate. L-Tyrosine + 2-Oxoglutarate <=> 3-(4-Hydroxyphenyl)pyruvate + L-Glutamate (R00734, EC 2.6.1.1, 2.6.1.9). Catalysed by aspartate aminotransferase: aspC_1, aspC_2; histidinol-phosphate aminotransferase: hisC.
* L-Tyrosine <=> Tyramine. L-Tyrosine <=> Tyramine + CO2 (R00736, EC 4.1.1.25). Catalysed by tyrosine decarboxylase / aspartate 1-decarboxylase: tca_01072.
* 2-Oxoglutarate <=> (R)-2-Hydroxybutane-1,2,4-tricarboxylate. Acetyl-CoA + H2O + 2-Oxoglutarate <=> (R)-2-Hydroxybutane-1,2,4-tricarboxylate + CoA (R00271, EC 2.3.3.14). Catalysed by methanogen homocitrate synthase: leuA_3 (tca_01580).
* (R)-2-Hydroxybutane-1,2,4-tricarboxylate <=> (Z)-But-1-ene-1,2,4-tricarboxylate. (R)-2-Hydroxybutane-1,2,4-tricarboxylate <=> (Z)-But-1-ene-1,2,4-tricarboxylate + H2O (R03444, EC 4.2.1.114). Catalysed by methanogen homoaconitase large subunit: dmdA_2 (tca_01581); methanogen homoaconitase small subunit: DmdB_1 (tca_00796).
* 2-Oxoglutarate <=> Succinyl-CoA. 2 Reduced ferredoxin + Succinyl-CoA + CO2 + 2 H+ <=> 2 Oxidized ferredoxin + 2-Oxoglutarate + CoA (R01197, EC 1.2.7.11, 1.2.7.3). Catalysed by 2-oxoglutarate/2-oxoacid ferredoxin oxidoreductase subunit alpha: korA_1, korA_3; 2-oxoglutarate/2-oxoacid ferredoxin oxidoreductase subunit beta: korB_1, korB_3; 2-oxoglutarate ferredoxin oxidoreductase subunit delta: tca_00993; 2-oxoglutarate ferredoxin oxidoreductase subunit gamma: padE (tca_00996).
* 2-Oxoglutarate <=> Succinyl-CoA. 2-Oxoglutarate + CoA + NAD+ <=> Succinyl-CoA + CO2 + NADH + H+ (R08549, EC 1.2.1.105). Catalysed by dihydrolipoyl dehydrogenase: garB.
* L-Glutamate <=> N-Acetyl-L-glutamate. Acetyl-CoA + L-Glutamate <=> CoA + N-Acetyl-L-glutamate (R00259, EC 2.3.1.1). Catalysed by glutamate N-acetyltransferase / amino-acid N-acetyltransferase: argJ (tca_00166).
* N-Acetyl-L-glutamate <=> N-Acetyl-L-glutamate 5-phosphate. ATP + N-Acetyl-L-glutamate <=> ADP + N-Acetyl-L-glutamate 5-phosphate (R02649, EC 2.7.2.8). Catalysed by acetylglutamate kinase: argB (tca_00167).
* Protoporphyrin <=> Magnesium protoporphyrin. ATP + Protoporphyrin + Magnesium cation + H2O <=> ADP + Orthophosphate + Magnesium protoporphyrin + 2 H+ (R03877, EC 6.6.1.1). Catalysed by magnesium chelatase subunit D: bchI_1 (tca_00416), bchI_2 (tca_00527).
* 3-Phospho-D-glycerate <=> 3-Phospho-D-glyceroyl phosphate. ATP + 3-Phospho-D-glycerate <=> ADP + 3-Phospho-D-glyceroyl phosphate (R01512, EC 2.7.2.3). Catalysed by phosphoglycerate kinase: pgk (tca_01006).
* 3-Phospho-D-glycerate <=> 3-Phosphonooxypyruvate. 3-Phospho-D-glycerate + NAD+ <=> 3-Phosphonooxypyruvate + NADH + H+ (R01513, EC 1.1.1.95). Catalysed by D-3-phosphoglycerate dehydrogenase / 2-oxoglutarate reductase: serA (tca_00933).
* L-Serine <=> O-Phospho-L-serine. O-Phospho-L-serine + H2O <=> L-Serine + Orthophosphate (R00582, EC 3.1.3.3). Catalysed by phosphoserine phosphatase: SERB (tca_01576).
* 2-(2'-Methylthio)ethylmalic acid <=> 3-(2'-Methylthio)ethylmalic acid (R08620, EC 4.2.1.170). Catalysed by 3-isopropylmalate/(R)-2-methylmalate dehydratase large subunit: dmdA_1.
* 2-Oxo-5-methylthiopentanoic acid <=> Homomethionine. 2-Oxo-5-methylthiopentanoic acid + L-Amino acid <=> Homomethionine + 2-Oxo acid (R08622, EC 2.6.1.-). Catalysed by branched-chain amino acid aminotransferase: ilvE.
* L-Homocysteine <=> L-Methionine. 5-Methyltetrahydropteroyltri-L-glutamate + L-Homocysteine <=> Tetrahydropteroyltri-L-glutamate + L-Methionine (R04405, EC 2.1.1.14). Catalysed by 5-methyltetrahydropteroyltriglutamate--homocysteine methyltransferase: metE (tca_00742).
* 2-Phospho-D-glycerate <=> Phosphoenolpyruvate. 2-Phospho-D-glycerate <=> Phosphoenolpyruvate + H2O (R00658, EC 4.2.1.11). Catalysed by enolase 1/2/3: eno2 (tca_00043).
* 2-Phospho-D-glycerate <=> 3-Phospho-D-glycerate (R01518, EC 5.4.2.12). Catalysed by 2,3-bisphosphoglycerate-independent phosphoglycerate mutase: tca_00384, gpmI (tca_01540).
* Ammonia <=> L-Glutamine. L-Glutamine + H2O <=> L-Glutamate + Ammonia (R00256, EC 3.5.1.2, 6.3.5.5). Catalysed by carbamoyl-phosphate synthase large subunit: carB; carbamoyl-phosphate synthase small subunit: carA; phosphoribosylformylglycinamidine synthase subunit PurQ / glutaminase: purQ_1 (tca_00152).
* L-Proline <=> (S)-1-Pyrroline-5-carboxylate. L-Proline + NAD+ <=> (S)-1-Pyrroline-5-carboxylate + NADH + H+ (R01248, EC 1.5.1.2). Catalysed by pyrroline-5-carboxylate reductase: proC (tca_00862).
* L-Proline <=> (S)-1-Pyrroline-5-carboxylate. L-Proline + NADP+ <=> (S)-1-Pyrroline-5-carboxylate + NADPH + H+ (R01251, EC 1.5.1.2). Catalysed by pyrroline-5-carboxylate reductase: proC.
* ADP <=> ATP. ATP + H2O <=> ADP + Orthophosphate (R00086, EC 3.6.1.15). Catalysed by nucleoside-triphosphatase: tca_01032.
* Phosphatidylserine <=> Phosphatidylethanolamine. Phosphatidylserine <=> Phosphatidylethanolamine + CO2 (R02055, EC 4.1.1.65). Catalysed by phosphatidylserine decarboxylase: psd (tca_00987).
* ADP <=> ATP. ATP + NDP <=> ADP + Nucleoside triphosphate (R00331, EC 2.7.4.6). Catalysed by nucleoside-diphosphate kinase: ndk (tca_00238).
* N-Acetyl-L-glutamate 5-semialdehyde <=> N-Acetyl-L-glutamate 5-phosphate. N-Acetyl-L-glutamate 5-semialdehyde + Orthophosphate + NADP+ <=> N-Acetyl-L-glutamate 5-phosphate + NADPH + H+ (R03443, EC 1.2.1.38). Catalysed by N-acetyl-gamma-glutamyl-phosphate reductase: argC (tca_00813).
* sn-Glycerol 3-phosphate <=> Glycerone phosphate. sn-Glycerol 3-phosphate + NAD+ <=> Glycerone phosphate + NADH + H+ (R00842, EC 1.1.1.94). Catalysed by glycerol-3-phosphate dehydrogenase (NAD(P)+): gpsA (tca_00336).
* sn-Glycerol 3-phosphate <=> Glycerone phosphate. sn-Glycerol 3-phosphate + NADP+ <=> Glycerone phosphate + NADPH + H+ (R00844, EC 1.1.1.94). Catalysed by glycerol-3-phosphate dehydrogenase (NAD(P)+): gpsA.
* D-Fructose 1,6-bisphosphate <=> Glycerone phosphate + D-Glyceraldehyde 3-phosphate (R01068, EC 4.1.2.13). Catalysed by fructose 1,6-bisphosphate aldolase/phosphatase: tca_01633; fructose-bisphosphate aldolase / 2-amino-3,7-dideoxy-D-threo-hept-6-ulosonate synthase: griI (tca_00548).
* D-Glyceraldehyde 3-phosphate <=> Glycerone phosphate (R01015, EC 5.3.1.1). Catalysed by triosephosphate isomerase (TIM): tpiA (tca_01005).
* D-Glyceraldehyde 3-phosphate <=> 3-Phospho-D-glyceroyl phosphate. D-Glyceraldehyde 3-phosphate + Orthophosphate + NAD+ <=> 3-Phospho-D-glyceroyl phosphate + NADH + H+ (R01061, EC 1.2.1.59). Catalysed by glyceraldehyde-3-phosphate dehydrogenase (NAD(P)+) (phosphorylating): tca_00970.
* D-Glyceraldehyde 3-phosphate <=> 3-Phospho-D-glyceroyl phosphate. D-Glyceraldehyde 3-phosphate + Orthophosphate + NADP+ <=> 3-Phospho-D-glyceroyl phosphate + NADPH + H+ (R01063, EC 1.2.1.59). Catalysed by glyceraldehyde-3-phosphate dehydrogenase (NAD(P)+) (phosphorylating): tca_00970.
* D-Ribose 5-phosphate <=> 5-Phospho-alpha-D-ribose 1-diphosphate. ATP + D-Ribose 5-phosphate <=> AMP + 5-Phospho-alpha-D-ribose 1-diphosphate (R01049, EC 2.7.6.1). Catalysed by ribose-phosphate pyrophosphokinase: prs (tca_00751).
* D-Ribose 5-phosphate <=> D-Ribulose 5-phosphate (R01056, EC 5.3.1.6). Catalysed by ribose 5-phosphate isomerase A: rpiA (tca_00579).
* D-Fructose 6-phosphate <=> D-Fructose 1,6-bisphosphate. D-Fructose 1,6-bisphosphate + H2O <=> D-Fructose 6-phosphate + Orthophosphate (R00762, EC 3.1.3.11). Catalysed by fructose 1,6-bisphosphate aldolase/phosphatase: tca_01633.
* L-Aspartate 4-semialdehyde + 6-Deoxy-5-ketofructose 1-phosphate <=> 2-Amino-3,7-dideoxy-D-threo-hept-6-ulosonic acid. L-Aspartate 4-semialdehyde + 6-Deoxy-5-ketofructose 1-phosphate <=> 2-Amino-3,7-dideoxy-D-threo-hept-6-ulosonic acid + Hydroxypyruvaldehyde phosphate (R08568, EC 2.2.1.10). Catalysed by fructose-bisphosphate aldolase / 2-amino-3,7-dideoxy-D-threo-hept-6-ulosonate synthase: griI.
* 2-Amino-3,7-dideoxy-D-threo-hept-6-ulosonic acid <=> 3-Dehydroquinate. 2-Amino-3,7-dideoxy-D-threo-hept-6-ulosonic acid + H2O + NAD+ <=> 3-Dehydroquinate + Ammonia + NADH + H+ (R08569, EC 1.4.1.24). Catalysed by 3-dehydroquinate synthase II: griH (tca_00549).
* 2-Oxoadipate <=> Glutaryl-CoA. 2-Oxoadipate + CoA + NAD+ <=> Glutaryl-CoA + CO2 + NADH + H+ (R01933, EC 1.2.1.-). Catalysed by dihydrolipoyl dehydrogenase: garB.
* Sirohydrochlorin <=> Nickel-sirohydrochlorin. Sirohydrochlorin + Nickel(2+) <=> Nickel-sirohydrochlorin + 2 H+ (R11626, EC 4.99.1.11). Catalysed by sirohydrochlorin cobalto/nickelchelatase: cbiX (tca_01350).
* Nickel-sirohydrochlorin a,c-diamide <=> 15,17(3)-Seco-F430-17(3)-acid. ATP + Nickel-sirohydrochlorin a,c-diamide + 3 Reduced acceptor + H2O <=> ADP + Orthophosphate + 15,17(3)-Seco-F430-17(3)-acid + 3 Acceptor (R11628, EC 6.3.3.7). Catalysed by Ni-sirohydrochlorin a,c-diamide reductive cyclase subunit CfbC: nifH1_1 (tca_00613); Ni-sirohydrochlorin a,c-diamide reductive cyclase subunit CfbD: nifD_1 (tca_01470).
* 15,17(3)-Seco-F430-17(3)-acid <=> Coenzyme F430. 15,17(3)-Seco-F430-17(3)-acid + ATP <=> Coenzyme F430 + ADP + Orthophosphate (R11629, EC 6.4.1.9). Catalysed by coenzyme F430 synthetase: murF (tca_00838).
* Indole <=> L-Tryptophan. L-Serine + Indole <=> L-Tryptophan + H2O (R00674, EC 4.2.1.20). Catalysed by tryptophan synthase alpha chain: trpA; tryptophan synthase beta chain: trpB_2; tryptophan synthase beta chain: trpB_1.
* L-Arginine <=> Agmatine. L-Arginine <=> Agmatine + CO2 (R00566, EC 4.1.1.19). Catalysed by arginine decarboxylase: pdaD (tca_00835).
* Agmatine <=> Putrescine. Agmatine + H2O <=> Putrescine + Urea (R01157, EC 3.5.3.11). Catalysed by agmatinase: gbh (tca_00833).
* Prephenate <=> 3-(4-Hydroxyphenyl)pyruvate. Prephenate + NAD+ <=> 3-(4-Hydroxyphenyl)pyruvate + CO2 + NADH + H+ (R01728, EC 1.3.1.12). Catalysed by prephenate dehydrogenase: tyrA (tca_01588).
* (S)-Malate <=> Fumarate. (S)-Malate <=> Fumarate + H2O (R01082, EC 4.2.1.2). Catalysed by fumarate hydratase subunit alpha: ttdA_1 (tca_00926), ttdA_2 (tca_01681); fumarate hydratase subunit beta: fumB (tca_01071), ttdB (tca_01848).
* D-Glucose 1-phosphate <=> alpha-D-Glucose 6-phosphate (R00959, EC 5.4.2.2). Catalysed by phosphomannomutase / phosphoglucomutase: glmM_1, glmM_3.
* D-Glucose 1-phosphate <=> D-Glucose 6-phosphate (R08639, EC 5.4.2.2). Catalysed by phosphomannomutase / phosphoglucomutase: glmM_1, glmM_3.
* D-Glucose 6-phosphate <=> 1D-myo-Inositol 3-phosphate (R07324, EC 5.5.1.4). Catalysed by myo-inositol-1-phosphate synthase: ino1 (tca_01061).
* 1D-myo-Inositol 3-phosphate <=> myo-Inositol. 1D-myo-Inositol 3-phosphate + H2O <=> myo-Inositol + Orthophosphate (R01187, EC 3.1.3.25). Catalysed by myo-inositol-1(or 4)-monophosphatase: suhB (tca_00836).
* L-Homoserine <=> O-Succinyl-L-homoserine. Succinyl-CoA + L-Homoserine <=> CoA + O-Succinyl-L-homoserine (R01777, EC 2.3.1.46). Catalysed by homoserine O-acetyltransferase/O-succinyltransferase: metX (tca_01758).
* Succinate <=> Succinyl-CoA. ATP + Succinate + CoA <=> ADP + Orthophosphate + Succinyl-CoA (R00405, EC 6.2.1.5). Catalysed by succinyl-CoA synthetase alpha subunit: sucD (tca_00534); succinyl-CoA synthetase beta subunit: sucC (tca_00997).
* Succinate <=> Fumarate. Fumarate + Coenzyme M + Coenzyme B <=> Succinate + Coenzyme M 7-mercaptoheptanoylthreonine-phosphate heterodisulfide (R10660, EC 1.3.4.1). Catalysed by fumarate reductase (CoM/CoB) subunit A: nadB (tca_01449); fumarate reductase (CoM/CoB) subunit B: frdB (tca_01787).
* AMP <=> ADP. ATP + AMP <=> 2 ADP (R00127, EC 2.7.4.3). Catalysed by adenylate kinase: cmk_1 (tca_00027), cmk_3 (tca_01611); adenylate kinase: tca_01568.
* IMP <=> 1-(5'-Phosphoribosyl)-5-formamido-4-imidazolecarboxamide. IMP + H2O <=> 1-(5'-Phosphoribosyl)-5-formamido-4-imidazolecarboxamide (R01127, EC 3.5.4.10). Catalysed by IMP cyclohydrolase: tca_00981.
* IMP <=> Xanthosine 5'-phosphate. IMP + NAD+ + H2O <=> Xanthosine 5'-phosphate + NADH + H+ (R01130, EC 1.1.1.205). Catalysed by IMP dehydrogenase: guaB_2 (tca_00126).
* Xanthosine 5'-phosphate <=> Xanthosine. Xanthosine 5'-phosphate + H2O <=> Xanthosine + Orthophosphate (R02719, EC 3.1.3.5). Catalysed by 5'/3'-nucleotidase: surE (tca_01385).
* L-Asparagine <=> L-Aspartate. ATP + L-Aspartate + L-Glutamine + H2O <=> AMP + Diphosphate + L-Asparagine + L-Glutamate (R00578, EC 6.3.5.4). Catalysed by asparagine synthase (glutamine-hydrolysing): asnB (tca_00380).
* 5-Phosphoribosylamine <=> 5-Phospho-alpha-D-ribose 1-diphosphate. 5-Phosphoribosylamine + Diphosphate + L-Glutamate <=> L-Glutamine + 5-Phospho-alpha-D-ribose 1-diphosphate + H2O (R01072, EC 2.4.2.14). Catalysed by amidophosphoribosyltransferase: purF_2 (tca_00616).
* L-Leucine <=> 4-Methyl-2-oxopentanoate. L-Leucine + 2-Oxoglutarate <=> 4-Methyl-2-oxopentanoate + L-Glutamate (R01090, EC 2.6.1.42). Catalysed by branched-chain amino acid aminotransferase: ilvE.
* Homoisocitrate <=> 2-Oxoadipate. Homoisocitrate + NAD+ <=> 2-Oxoadipate + CO2 + NADH + H+ (R01934, EC 1.1.1.87). Catalysed by methanogen homoisocitrate dehydrogenase: hicd_1 (tca_00168).
* N-Acetylornithine <=> N-Acetyl-L-glutamate 5-semialdehyde. N-Acetylornithine + 2-Oxoglutarate <=> N-Acetyl-L-glutamate 5-semialdehyde + L-Glutamate (R02283, EC 2.6.1.11). Catalysed by acetylornithine/N-succinyldiaminopimelate aminotransferase: argD (tca_01291).
* 5-Phosphoribosylamine <=> 5'-Phosphoribosylglycinamide. ATP + 5-Phosphoribosylamine + Glycine <=> ADP + Orthophosphate + 5'-Phosphoribosylglycinamide (R04144, EC 6.3.4.13). Catalysed by phosphoribosylamine---glycine ligase: purD (tca_01395).
* 5'-Phosphoribosyl-N-formylglycinamide <=> 2-(Formamido)-N1-(5'-phosphoribosyl)acetamidine. ATP + 5'-Phosphoribosyl-N-formylglycinamide + L-Glutamine + H2O <=> ADP + Orthophosphate + 2-(Formamido)-N1-(5'-phosphoribosyl)acetamidine + L-Glutamate (R04463, EC 6.3.5.3). Catalysed by phosphoribosylformylglycinamidine synthase subunit PurS: purS (tca_00153); phosphoribosylformylglycinamidine synthase subunit PurQ / glutaminase: purQ_1; phosphoribosylformylglycinamidine synthase subunit PurL: purL_1 (tca_01328).
* 2-(Formamido)-N1-(5'-phosphoribosyl)acetamidine <=> Aminoimidazole ribotide. ATP + 2-(Formamido)-N1-(5'-phosphoribosyl)acetamidine <=> ADP + Orthophosphate + Aminoimidazole ribotide (R04208, EC 6.3.3.1). Catalysed by phosphoribosylformylglycinamidine cyclo-ligase: purM (tca_01161).
* 5-Carboxyamino-1-(5-phospho-D-ribosyl)imidazole <=> 1-(5-Phospho-D-ribosyl)-5-amino-4-imidazolecarboxylate (R07405, EC 5.4.99.18). Catalysed by 5-(carboxyamino)imidazole ribonucleotide mutase: purE_2 (tca_01346).
* 1-(5-Phospho-D-ribosyl)-5-amino-4-imidazolecarboxylate <=> 1-(5'-Phosphoribosyl)-5-amino-4-(N-succinocarboxamide)-imidazole. ATP + 1-(5-Phospho-D-ribosyl)-5-amino-4-imidazolecarboxylate + L-Aspartate <=> ADP + Orthophosphate + 1-(5'-Phosphoribosyl)-5-amino-4-(N-succinocarboxamide)-imidazole (R04591, EC 6.3.2.6). Catalysed by phosphoribosylaminoimidazole-succinocarboxamide synthase: purC (tca_00154).
* 1-(5'-Phosphoribosyl)-5-amino-4-(N-succinocarboxamide)-imidazole <=> 1-(5'-Phosphoribosyl)-5-amino-4-imidazolecarboxamide. 1-(5'-Phosphoribosyl)-5-amino-4-(N-succinocarboxamide)-imidazole <=> Fumarate + 1-(5'-Phosphoribosyl)-5-amino-4-imidazolecarboxamide (R04559, EC 4.3.2.2). Catalysed by adenylosuccinate lyase: purB (tca_01486).
* 1-(5'-Phosphoribosyl)-5-amino-4-imidazolecarboxamide <=> 1-(5'-Phosphoribosyl)-5-formamido-4-imidazolecarboxamide. Formate + ATP + 1-(5'-Phosphoribosyl)-5-amino-4-imidazolecarboxamide <=> ADP + Orthophosphate + 1-(5'-Phosphoribosyl)-5-formamido-4-imidazolecarboxamide (R06975, EC 6.3.4.23). Catalysed by 5-formaminoimidazole-4-carboxamide-1-(beta)-D-ribofuranosyl 5'-monophosphate synthetase: tca_01158.
* Homoisocitrate <=> (Z)-But-1-ene-1,2,4-tricarboxylate. Homoisocitrate <=> (Z)-But-1-ene-1,2,4-tricarboxylate + H2O (R04371, EC 4.2.1.114). Catalysed by methanogen homoaconitase large subunit: dmdA_2; methanogen homoaconitase small subunit: DmdB_1.
* UDP-glucose <=> D-Glucose 1-phosphate. UTP + D-Glucose 1-phosphate <=> Diphosphate + UDP-glucose (R00289, EC 2.7.7.9). Catalysed by UTP--glucose-1-phosphate uridylyltransferase: gtaB (tca_00604).
* UDP-glucose <=> alpha,alpha'-Trehalose 6-phosphate. UDP-glucose + alpha-D-Glucose 6-phosphate <=> UDP + alpha,alpha'-Trehalose 6-phosphate (R02737, EC 2.4.1.15). Catalysed by trehalose 6-phosphate synthase: otsA (tca_01703).
* alpha,alpha'-Trehalose 6-phosphate <=> alpha,alpha-Trehalose. alpha,alpha'-Trehalose 6-phosphate + H2O <=> alpha,alpha-Trehalose + Orthophosphate (R02778, EC 3.1.3.12). Catalysed by trehalose 6-phosphate phosphatase: otsB (tca_01706).
* Prephytoene diphosphate <=> all-trans-Phytoene + Diphosphate (R07270, EC 2.5.1.32). Catalysed by 15-cis-phytoene synthase: crtB.
* Enzyme N6-(dihydrolipoyl)lysine + NAD+ <=> Enzyme N6-(lipoyl)lysine + NADH + H+ (R07618, EC 1.8.1.4). Catalysed by dihydrolipoyl dehydrogenase: garB.

Other genes on the map
* tca_00832: hypothetical protein [K28013; EC 4.3.1.12]

Modules complete in this genome
* Lysine biosynthesis, DAP aminotransferase pathway, aspartate => lysine (M00527)
* Valine/isoleucine biosynthesis, pyruvate => valine / 2-oxobutanoate => isoleucine (M00019)
* Tryptophan biosynthesis, chorismate => tryptophan (M00023)
* C10-C20 isoprenoid biosynthesis, bacteria (M00364)
* C10-C20 isoprenoid biosynthesis, archaea (M00365)
* Leucine biosynthesis, 2-oxoisovalerate => 2-oxoisocaproate (M00432)
* C5 isoprenoid biosynthesis, mevalonate pathway, archaea (M00849)
* dTDP-L-Rha biosynthesis, Glc-1P => dTDP-L-Rha (M00793)
* Bacterioruberin biosynthesis, archaea, lycopene => bacterioruberin (M01041)
